155615.5 (emmamglass/Bacterial_Pathogens_GENRE_Database): Citrate cycle (TCA cycle)
Organism: Fusobacterium nucleatum
5 reactions and 6 genes.
The model file names no subsystems; reactions are grouped by the subsystem or pathway that their identifiers have in BiGG, VMH, KEGG or MetaCyc, so a group may be only a fragment of its pathway.
Identifiers like fmo:C4N19_08500 are KEGG genes, often of other species, which seem to stand in for this genome's matching genes.

1. Complex_II (rxn30643_c), EC 1.3.5.1
   Succinate + Q <=> Fumarate + QH2  (cytosol)
   Genes: fmo:C4N19_08500 or fnt:HMPREF0405_01646 or fva:FV113G1_03730

2. Fumarate Hydratase (rxn33856_c), EC 4.2.1.2
   L-Malate <=> H2O + Fumarate  (cytosol)
   Genes: ccv:CCV52592_0433

3. Pyruvic Carboxylase (rxn28116_c), EC 6.4.1.1
   H2CO3 + ATP + Pyruvate => ADP + Phosphate + Oxaloacetate + H+  (cytosol)
   Genes: acou:A5CBH24_22560

4. Aconitate Hydratase (rxn33231_c), EC 4.2.1.3, 4.2.1.4
   Citrate <=> H2O + cis-Aconitate  (cytosol)
   Genes: hyf:DTO96_101282

5. Aconitate Hydratase, Cytoplasmic, Putative / Citrate Hydro-Lyase/Aconitase, Putative (rxn34304_c), EC 4.2.1.3
   cis-Aconitate + H2O <=> Isocitrate  (cytosol)
   Genes: hyf:DTO96_101282